A KEGG organism pathway
Organism: Yersinia pseudotuberculosis PB1/+ (serotype 1B) (Prokaryotes > Bacteria > Enterobacteria > Yersinia)
Genes are placed on KEGG's reference pathway by orthology. The organism may not use every step.

Reactions
* Digalactosylceramide => Galactosylceramide. Digalactosylceramide + H2O <=> Galactosylceramide + D-Galactose (R04019, EC 3.2.1.22). Catalysed by alpha-galactosidase: YPTS_1727.
* Sulfatide => Galactosylceramide. Sulfatide + H2O <=> Galactosylceramide + Sulfate (R04856, EC 3.1.6.1). Catalysed by arylsulfatase: YPTS_3207.
* Lactosylceramide => Glucosylceramide. Lactosylceramide + H2O <=> Glucosylceramide + D-Galactose (R03355, EC 3.2.1.23). Catalysed by beta-galactosidase: YPTS_2494.
* Gangliotriaosylceramide-II3 sulfate => Lactosylceramide sulfate. Gangliotriaosylceramide-II3 sulfate + H2O <=> Lactosylceramide sulfate + N-Acetyl-D-galactosamine (R12963, EC 3.2.1.52). Catalysed by hexosaminidase: YPTS_1181.
* Globoside => alpha-D-Galactosyl-(1->4)-beta-D-galactosyl-(1->4)-beta-D-glucosyl-(1<->1)-ceramide. alpha-D-Galactosyl-(1->4)-beta-D-galactosyl-(1->4)-beta-D-glucosyl-(1<->1)-ceramide + N-Acetyl-D-galactosamine <=> Globoside + H2O (R04184, EC 3.2.1.52). Catalysed by hexosaminidase: YPTS_1181.
* alpha-D-Galactosyl-(1->4)-beta-D-galactosyl-(1->4)-beta-D-glucosyl-(1<->1)-ceramide => Lactosylceramide. alpha-D-Galactosyl-(1->4)-beta-D-galactosyl-(1->4)-beta-D-glucosyl-(1<->1)-ceramide + H2O <=> D-Galactose + Lactosylceramide (R03618, EC 3.2.1.22). Catalysed by alpha-galactosidase: YPTS_1727.
* N-Acetyl-D-galactosaminyl-(N-acetylneuraminyl)-D-galactosyl-D-glucosylceramide => GM3. N-Acetyl-D-galactosaminyl-(N-acetylneuraminyl)-D-galactosyl-D-glucosylceramide + H2O <=> GM3 + N-Acetyl-D-galactosamine (R04586, EC 3.2.1.52). Catalysed by hexosaminidase: YPTS_1181.
* GA2 => Lactosylceramide. GA2 + H2O <=> Lactosylceramide + N-Acetyl-D-galactosamine (R03492, EC 3.2.1.52). Catalysed by hexosaminidase: YPTS_1181.

Name of this pathway: Sphingolipid metabolism - Yersinia pseudotuberculosis PB1/+ (serotype 1B)
KEGG pathway ypb00600
Class: Metabolism > Lipid metabolism
